Histidine metabolism in Fannyhessea vaginae
Subsystem of 82135.84 (emmamglass/bacterialvaginosis_interactions), a genome-scale metabolic model of Fannyhessea vaginae. It holds 3 reactions and 3 genes.
The model file names no subsystems; reactions are grouped by the subsystem or pathway that their identifiers have in BiGG, VMH, KEGG or MetaCyc, so a group may be only a fragment of its pathway.
Identifiers like pib:BBD41_18990 are KEGG genes, often of other species, which seem to stand in for this genome's matching genes.

1. HISTIDPHOS-RXN, EC 3.1.3.15
   L-histidinol-phosphate + H2O => L-Histidinol + Phosphate  (cytosol)
   Genes: pib:BBD41_18990

2. 5-Formiminotetrahydrofolate:L-glutamate N-formiminotransferase, EC 2.1.2.5
   5-Formiminotetrahydrofolate + L-Glutamate <=> N-Formimino-L-glutamate + Tetrahydrofolate  (cytosol)
   Genes: ttr:Tter_0694

3. Imidazole acetaldehyde:NAD+ oxidoreductase, EC 1.2.1.3
   Imidazole acetaldehyde + H2O + NAD <=> 4-Imidazoleacetate + NADH + 2 H+  (cytosol)
   Genes: cbac:JI75_06690

Genes: pib:BBD41_18990, ttr:Tter_0694, cbac:JI75_06690